The Consensus Genome-Scale Metabolic Model of Yeast (cumbof/muODE): Transport [ce, erm]
Organism: Saccharomyces cerevisiae S288C
60 reactions and 2 genes.

1. 1-phosphatidyl-1D-myo-inositol (1-16:0, 2-16:1) transport, ER membrane-cell envelope (r_3869)
   1-phosphatidyl-1D-myo-inositol (1-16:0, 2-16:1) [endoplasmic reticulum membrane] <=> 1-phosphatidyl-1D-myo-inositol (1-16:0, 2-16:1) [cell envelope]

2. 1-phosphatidyl-1D-myo-inositol (1-16:1, 2-16:1) transport, ER membrane-cell envelope (r_3870)
   1-phosphatidyl-1D-myo-inositol (1-16:1, 2-16:1) [endoplasmic reticulum membrane] <=> 1-phosphatidyl-1D-myo-inositol (1-16:1, 2-16:1) [cell envelope]

3. 1-phosphatidyl-1D-myo-inositol (1-18:0, 2-16:1) transport, ER membrane-cell envelope (r_3871)
   1-phosphatidyl-1D-myo-inositol (1-18:0, 2-16:1) [endoplasmic reticulum membrane] <=> 1-phosphatidyl-1D-myo-inositol (1-18:0, 2-16:1) [cell envelope]

4. 1-phosphatidyl-1D-myo-inositol (1-18:1, 2-16:1) transport, ER membrane-cell envelope (r_3872)
   1-phosphatidyl-1D-myo-inositol (1-18:1, 2-16:1) [endoplasmic reticulum membrane] <=> 1-phosphatidyl-1D-myo-inositol (1-18:1, 2-16:1) [cell envelope]

5. 1-phosphatidyl-1D-myo-inositol (1-16:0, 2-18:1) transport, ER membrane-cell envelope (r_3873)
   1-phosphatidyl-1D-myo-inositol (1-16:0, 2-18:1) [endoplasmic reticulum membrane] <=> 1-phosphatidyl-1D-myo-inositol (1-16:0, 2-18:1) [cell envelope]

6. 1-phosphatidyl-1D-myo-inositol (1-16:1, 2-18:1) transport, ER membrane-cell envelope (r_3874)
   1-phosphatidyl-1D-myo-inositol (1-16:1, 2-18:1) [endoplasmic reticulum membrane] <=> 1-phosphatidyl-1D-myo-inositol (1-16:1, 2-18:1) [cell envelope]

7. 1-phosphatidyl-1D-myo-inositol (1-18:0, 2-18:1) transport, ER membrane-cell envelope (r_3875)
   1-phosphatidyl-1D-myo-inositol (1-18:0, 2-18:1) [endoplasmic reticulum membrane] <=> 1-phosphatidyl-1D-myo-inositol (1-18:0, 2-18:1) [cell envelope]

8. 1-phosphatidyl-1D-myo-inositol (1-18:1, 2-18:1) transport, ER membrane-cell envelope (r_3876)
   1-phosphatidyl-1D-myo-inositol (1-18:1, 2-18:1) [endoplasmic reticulum membrane] <=> 1-phosphatidyl-1D-myo-inositol (1-18:1, 2-18:1) [cell envelope]

9. phosphatidylcholine (1-16:0, 2-16:1) transport, ER membrane-cell envelope (r_3877)
   phosphatidylcholine (1-16:0, 2-16:1) [endoplasmic reticulum membrane] <=> phosphatidylcholine (1-16:0, 2-16:1) [cell envelope]

10. phosphatidylcholine (1-16:1, 2-16:1) transport, ER membrane-cell envelope (r_3878)
   phosphatidylcholine (1-16:1, 2-16:1) [endoplasmic reticulum membrane] <=> phosphatidylcholine (1-16:1, 2-16:1) [cell envelope]

11. phosphatidylcholine (1-18:0, 2-16:1) transport, ER membrane-cell envelope (r_3879)
   phosphatidylcholine (1-18:0, 2-16:1) [endoplasmic reticulum membrane] <=> phosphatidylcholine (1-18:0, 2-16:1) [cell envelope]

12. phosphatidylcholine (1-18:1, 2-16:1) transport, ER membrane-cell envelope (r_3880)
   phosphatidylcholine (1-18:1, 2-16:1) [endoplasmic reticulum membrane] <=> phosphatidylcholine (1-18:1, 2-16:1) [cell envelope]

13. phosphatidylcholine (1-16:0, 2-18:1) transport, ER membrane-cell envelope (r_3881)
   phosphatidylcholine (1-16:0, 2-18:1) [endoplasmic reticulum membrane] <=> phosphatidylcholine (1-16:0, 2-18:1) [cell envelope]

14. phosphatidylcholine (1-16:1, 2-18:1) transport, ER membrane-cell envelope (r_3882)
   phosphatidylcholine (1-16:1, 2-18:1) [endoplasmic reticulum membrane] <=> phosphatidylcholine (1-16:1, 2-18:1) [cell envelope]

15. phosphatidylcholine (1-18:0, 2-18:1) transport, ER membrane-cell envelope (r_3883)
   phosphatidylcholine (1-18:0, 2-18:1) [endoplasmic reticulum membrane] <=> phosphatidylcholine (1-18:0, 2-18:1) [cell envelope]

16. phosphatidylcholine (1-18:1, 2-18:1) transport, ER membrane-cell envelope (r_3884)
   phosphatidylcholine (1-18:1, 2-18:1) [endoplasmic reticulum membrane] <=> phosphatidylcholine (1-18:1, 2-18:1) [cell envelope]

17. phosphatidylethanolamine (1-16:0, 2-16:1) transport, ER membrane-cell envelope (r_3885)
   phosphatidylethanolamine (1-16:0, 2-16:1) [endoplasmic reticulum membrane] <=> phosphatidylethanolamine (1-16:0, 2-16:1) [cell envelope]
   Genes: DRS2 [YAL026C]

18. phosphatidylethanolamine (1-16:1, 2-16:1) transport, ER membrane-cell envelope (r_3886)
   phosphatidylethanolamine (1-16:1, 2-16:1) [endoplasmic reticulum membrane] <=> phosphatidylethanolamine (1-16:1, 2-16:1) [cell envelope]
   Genes: DRS2 [YAL026C]

19. phosphatidylethanolamine (1-18:0, 2-16:1) transport, ER membrane-cell envelope (r_3887)
   phosphatidylethanolamine (1-18:0, 2-16:1) [endoplasmic reticulum membrane] <=> phosphatidylethanolamine (1-18:0, 2-16:1) [cell envelope]
   Genes: DRS2 [YAL026C]

20. phosphatidylethanolamine (1-18:1, 2-16:1) transport, ER membrane-cell envelope (r_3888)
   phosphatidylethanolamine (1-18:1, 2-16:1) [endoplasmic reticulum membrane] <=> phosphatidylethanolamine (1-18:1, 2-16:1) [cell envelope]
   Genes: DRS2 [YAL026C]

21. phosphatidylethanolamine (1-16:0, 2-18:1) transport, ER membrane-cell envelope (r_3889)
   phosphatidylethanolamine (1-16:0, 2-18:1) [endoplasmic reticulum membrane] <=> phosphatidylethanolamine (1-16:0, 2-18:1) [cell envelope]
   Genes: DRS2 [YAL026C]

22. phosphatidylethanolamine (1-16:1, 2-18:1) transport, ER membrane-cell envelope (r_3890)
   phosphatidylethanolamine (1-16:1, 2-18:1) [endoplasmic reticulum membrane] <=> phosphatidylethanolamine (1-16:1, 2-18:1) [cell envelope]
   Genes: DRS2 [YAL026C]

23. phosphatidylethanolamine (1-18:0, 2-18:1) transport, ER membrane-cell envelope (r_3891)
   phosphatidylethanolamine (1-18:0, 2-18:1) [endoplasmic reticulum membrane] <=> phosphatidylethanolamine (1-18:0, 2-18:1) [cell envelope]
   Genes: DRS2 [YAL026C]

24. phosphatidylethanolamine (1-18:1, 2-18:1) transport, ER membrane-cell envelope (r_3892)
   phosphatidylethanolamine (1-18:1, 2-18:1) [endoplasmic reticulum membrane] <=> phosphatidylethanolamine (1-18:1, 2-18:1) [cell envelope]
   Genes: DRS2 [YAL026C]

25. phosphatidyl-L-serine (1-16:0, 2-16:1) transport, ER membrane-cell envelope (r_3893)
   phosphatidyl-L-serine (1-16:0, 2-16:1) [endoplasmic reticulum membrane] <=> phosphatidyl-L-serine (1-16:0, 2-16:1) [cell envelope]
   Genes: NEO1 [YIL048W]

26. phosphatidyl-L-serine (1-16:1, 2-16:1) transport, ER membrane-cell envelope (r_3894)
   phosphatidyl-L-serine (1-16:1, 2-16:1) [endoplasmic reticulum membrane] <=> phosphatidyl-L-serine (1-16:1, 2-16:1) [cell envelope]
   Genes: NEO1 [YIL048W]

27. phosphatidyl-L-serine (1-18:0, 2-16:1) transport, ER membrane-cell envelope (r_3895)
   phosphatidyl-L-serine (1-18:0, 2-16:1) [endoplasmic reticulum membrane] <=> phosphatidyl-L-serine (1-18:0, 2-16:1) [cell envelope]
   Genes: NEO1 [YIL048W]

28. phosphatidyl-L-serine (1-18:1, 2-16:1) transport, ER membrane-cell envelope (r_3896)
   phosphatidyl-L-serine (1-18:1, 2-16:1) [endoplasmic reticulum membrane] <=> phosphatidyl-L-serine (1-18:1, 2-16:1) [cell envelope]
   Genes: NEO1 [YIL048W]

29. phosphatidyl-L-serine (1-16:0, 2-18:1) transport, ER membrane-cell envelope (r_3897)
   phosphatidyl-L-serine (1-16:0, 2-18:1) [endoplasmic reticulum membrane] <=> phosphatidyl-L-serine (1-16:0, 2-18:1) [cell envelope]
   Genes: NEO1 [YIL048W]

30. phosphatidyl-L-serine (1-16:1, 2-18:1) transport, ER membrane-cell envelope (r_3898)
   phosphatidyl-L-serine (1-16:1, 2-18:1) [endoplasmic reticulum membrane] <=> phosphatidyl-L-serine (1-16:1, 2-18:1) [cell envelope]
   Genes: NEO1 [YIL048W]

31. phosphatidyl-L-serine (1-18:0, 2-18:1) transport, ER membrane-cell envelope (r_3899)
   phosphatidyl-L-serine (1-18:0, 2-18:1) [endoplasmic reticulum membrane] <=> phosphatidyl-L-serine (1-18:0, 2-18:1) [cell envelope]
   Genes: NEO1 [YIL048W]

32. phosphatidyl-L-serine (1-18:1, 2-18:1) transport, ER membrane-cell envelope (r_3900)
   phosphatidyl-L-serine (1-18:1, 2-18:1) [endoplasmic reticulum membrane] <=> phosphatidyl-L-serine (1-18:1, 2-18:1) [cell envelope]
   Genes: NEO1 [YIL048W]

33. lignoceric acid transport, cell envelope-ER membrane (r_3901)
   lignoceric acid [cell envelope] <=> lignoceric acid [endoplasmic reticulum membrane]

34. cerotic acid transport, cell envelope-ER membrane (r_3902)
   cerotic acid [cell envelope] <=> cerotic acid [endoplasmic reticulum membrane]

35. phosphatidate (1-16:0, 2-16:1) transport, cell envelope-ER membrane (r_3903)
   phosphatidate (1-16:0, 2-16:1) [cell envelope] <=> phosphatidate (1-16:0, 2-16:1) [endoplasmic reticulum membrane]

36. phosphatidate (1-16:1, 2-16:1) transport, cell envelope-ER membrane (r_3904)
   phosphatidate (1-16:1, 2-16:1) [cell envelope] <=> phosphatidate (1-16:1, 2-16:1) [endoplasmic reticulum membrane]

37. phosphatidate (1-18:0, 2-16:1) transport, cell envelope-ER membrane (r_3905)
   phosphatidate (1-18:0, 2-16:1) [cell envelope] <=> phosphatidate (1-18:0, 2-16:1) [endoplasmic reticulum membrane]

38. phosphatidate (1-18:1, 2-16:1) transport, cell envelope-ER membrane (r_3906)
   phosphatidate (1-18:1, 2-16:1) [cell envelope] <=> phosphatidate (1-18:1, 2-16:1) [endoplasmic reticulum membrane]

39. phosphatidate (1-16:0, 2-18:1) transport, cell envelope-ER membrane (r_3907)
   phosphatidate (1-16:0, 2-18:1) [cell envelope] <=> phosphatidate (1-16:0, 2-18:1) [endoplasmic reticulum membrane]

40. phosphatidate (1-16:1, 2-18:1) transport, cell envelope-ER membrane (r_3908)
   phosphatidate (1-16:1, 2-18:1) [cell envelope] <=> phosphatidate (1-16:1, 2-18:1) [endoplasmic reticulum membrane]

41. phosphatidate (1-18:0, 2-18:1) transport, cell envelope-ER membrane (r_3909)
   phosphatidate (1-18:0, 2-18:1) [cell envelope] <=> phosphatidate (1-18:0, 2-18:1) [endoplasmic reticulum membrane]

42. phosphatidate (1-18:1, 2-18:1) transport, cell envelope-ER membrane (r_3910)
   phosphatidate (1-18:1, 2-18:1) [cell envelope] <=> phosphatidate (1-18:1, 2-18:1) [endoplasmic reticulum membrane]

43. 1-phosphatidyl-1D-myo-inositol 4-phosphate (1-16:0, 2-16:1) transport, cell envelope-ER membrane (r_3911)
   1-phosphatidyl-1D-myo-inositol 4-phosphate (1-16:0, 2-16:1) [cell envelope] <=> 1-phosphatidyl-1D-myo-inositol 4-phosphate (1-16:0, 2-16:1) [endoplasmic reticulum membrane]

44. 1-phosphatidyl-1D-myo-inositol 4-phosphate (1-16:1, 2-16:1) transport, cell envelope-ER membrane (r_3912)
   1-phosphatidyl-1D-myo-inositol 4-phosphate (1-16:1, 2-16:1) [cell envelope] <=> 1-phosphatidyl-1D-myo-inositol 4-phosphate (1-16:1, 2-16:1) [endoplasmic reticulum membrane]

45. 1-phosphatidyl-1D-myo-inositol 4-phosphate (1-18:0, 2-16:1) transport, cell envelope-ER membrane (r_3913)
   1-phosphatidyl-1D-myo-inositol 4-phosphate (1-18:0, 2-16:1) [cell envelope] <=> 1-phosphatidyl-1D-myo-inositol 4-phosphate (1-18:0, 2-16:1) [endoplasmic reticulum membrane]

46. 1-phosphatidyl-1D-myo-inositol 4-phosphate (1-18:1, 2-16:1) transport, cell envelope-ER membrane (r_3914)
   1-phosphatidyl-1D-myo-inositol 4-phosphate (1-18:1, 2-16:1) [cell envelope] <=> 1-phosphatidyl-1D-myo-inositol 4-phosphate (1-18:1, 2-16:1) [endoplasmic reticulum membrane]

47. 1-phosphatidyl-1D-myo-inositol 4-phosphate (1-16:0, 2-18:1) transport, cell envelope-ER membrane (r_3915)
   1-phosphatidyl-1D-myo-inositol 4-phosphate (1-16:0, 2-18:1) [cell envelope] <=> 1-phosphatidyl-1D-myo-inositol 4-phosphate (1-16:0, 2-18:1) [endoplasmic reticulum membrane]

48. 1-phosphatidyl-1D-myo-inositol 4-phosphate (1-16:1, 2-18:1) transport, cell envelope-ER membrane (r_3916)
   1-phosphatidyl-1D-myo-inositol 4-phosphate (1-16:1, 2-18:1) [cell envelope] <=> 1-phosphatidyl-1D-myo-inositol 4-phosphate (1-16:1, 2-18:1) [endoplasmic reticulum membrane]

49. 1-phosphatidyl-1D-myo-inositol 4-phosphate (1-18:0, 2-18:1) transport, cell envelope-ER membrane (r_3917)
   1-phosphatidyl-1D-myo-inositol 4-phosphate (1-18:0, 2-18:1) [cell envelope] <=> 1-phosphatidyl-1D-myo-inositol 4-phosphate (1-18:0, 2-18:1) [endoplasmic reticulum membrane]

50. 1-phosphatidyl-1D-myo-inositol 4-phosphate (1-18:1, 2-18:1) transport, cell envelope-ER membrane (r_3918)
   1-phosphatidyl-1D-myo-inositol 4-phosphate (1-18:1, 2-18:1) [cell envelope] <=> 1-phosphatidyl-1D-myo-inositol 4-phosphate (1-18:1, 2-18:1) [endoplasmic reticulum membrane]

51. 1-phosphatidyl-1D-myo-inositol 4,5-bisphosphate (1-16:0, 2-16:1) transport, cell envelope-ER membrane (r_3919)
   1-phosphatidyl-1D-myo-inositol 4,5-bisphosphate (1-16:0, 2-16:1) [cell envelope] <=> 1-phosphatidyl-1D-myo-inositol 4,5-bisphosphate (1-16:0, 2-16:1) [endoplasmic reticulum membrane]

52. 1-phosphatidyl-1D-myo-inositol 4,5-bisphosphate (1-16:1, 2-16:1) transport, cell envelope-ER membrane (r_3920)
   1-phosphatidyl-1D-myo-inositol 4,5-bisphosphate (1-16:1, 2-16:1) [cell envelope] <=> 1-phosphatidyl-1D-myo-inositol 4,5-bisphosphate (1-16:1, 2-16:1) [endoplasmic reticulum membrane]

53. 1-phosphatidyl-1D-myo-inositol 4,5-bisphosphate (1-18:0, 2-16:1) transport, cell envelope-ER membrane (r_3921)
   1-phosphatidyl-1D-myo-inositol 4,5-bisphosphate (1-18:0, 2-16:1) [cell envelope] <=> 1-phosphatidyl-1D-myo-inositol 4,5-bisphosphate (1-18:0, 2-16:1) [endoplasmic reticulum membrane]

54. 1-phosphatidyl-1D-myo-inositol 4,5-bisphosphate (1-18:1, 2-16:1) transport, cell envelope-ER membrane (r_3922)
   1-phosphatidyl-1D-myo-inositol 4,5-bisphosphate (1-18:1, 2-16:1) [cell envelope] <=> 1-phosphatidyl-1D-myo-inositol 4,5-bisphosphate (1-18:1, 2-16:1) [endoplasmic reticulum membrane]

55. 1-phosphatidyl-1D-myo-inositol 4,5-bisphosphate (1-16:0, 2-18:1) transport, cell envelope-ER membrane (r_3923)
   1-phosphatidyl-1D-myo-inositol 4,5-bisphosphate (1-16:0, 2-18:1) [cell envelope] <=> 1-phosphatidyl-1D-myo-inositol 4,5-bisphosphate (1-16:0, 2-18:1) [endoplasmic reticulum membrane]

56. 1-phosphatidyl-1D-myo-inositol 4,5-bisphosphate (1-16:1, 2-18:1) transport, cell envelope-ER membrane (r_3924)
   1-phosphatidyl-1D-myo-inositol 4,5-bisphosphate (1-16:1, 2-18:1) [cell envelope] <=> 1-phosphatidyl-1D-myo-inositol 4,5-bisphosphate (1-16:1, 2-18:1) [endoplasmic reticulum membrane]

57. 1-phosphatidyl-1D-myo-inositol 4,5-bisphosphate (1-18:0, 2-18:1) transport, cell envelope-ER membrane (r_3925)
   1-phosphatidyl-1D-myo-inositol 4,5-bisphosphate (1-18:0, 2-18:1) [cell envelope] <=> 1-phosphatidyl-1D-myo-inositol 4,5-bisphosphate (1-18:0, 2-18:1) [endoplasmic reticulum membrane]

58. 1-phosphatidyl-1D-myo-inositol 4,5-bisphosphate (1-18:1, 2-18:1) transport, cell envelope-ER membrane (r_3926)
   1-phosphatidyl-1D-myo-inositol 4,5-bisphosphate (1-18:1, 2-18:1) [cell envelope] <=> 1-phosphatidyl-1D-myo-inositol 4,5-bisphosphate (1-18:1, 2-18:1) [endoplasmic reticulum membrane]

59. zymosteryl palmitoleate transport, ER membrane-cell envelope (r_3927)
   zymosteryl palmitoleate [endoplasmic reticulum membrane] <=> zymosteryl palmitoleate [cell envelope]

60. zymosteryl oleate transport, ER membrane-cell envelope (r_3928)
   zymosteryl oleate [endoplasmic reticulum membrane] <=> zymosteryl oleate [cell envelope]

Genes: DRS2, NEO1